A KEGG organism pathway
Organism: Sphingopyxis sp. FD7 (Prokaryotes > Bacteria > Alphaproteobacteria > Sphingopyxis)
The steps and any description are KEGG's general ones. This genome's genes are matched to them by orthology.
Only part of this genome's gene assignments is listed here.

## Interactions and regulation (reference wiring, genes placed by orthology)
  Orthophosphate is linked to the complex of SPYCA_1894 [pstA] + SPYCA_1893 [pstC] + SPYCA_1892 [pstS] (relation type not given).
  Spermidine/Putrescine is linked to the complex of SPYCA_1014 [potA] + SPYCA_1016 [potB] + SPYCA_1015 [potC] + SPYCA_1017 [potD] (relation type not given).
  Molybdate is linked to SPYCA_0885 [modA] (relation type not given).
  L-Amino acid is linked to the complex of SPYCA_3354 [aapQ] + SPYCA_3353 [aapJ] (relation type not given).
  Lipoprotein is linked to SPYCA_1074 [lolC_E_F] (relation type not given).
  Lipopolysaccharide is linked to the complex of SPYCA_2965 [lptB] + SPYCA_0171 [lptG] + SPYCA_0172 [lptF] (relation type not given).
  Heme is linked to the complex of SPYCA_1997 [ccmA] + SPYCA_1996 [ccmB] (relation type not given).
  Maltose/Maltodextrin is linked to SPYCA_1701 [malK] (relation type not given).
  Galactose oligosaccharide/Cyclomaltodextrin/Maltodextrin is linked to SPYCA_1701 [malK] (relation type not given).
  Mannitol/D-Sorbitol is linked to SPYCA_1701 [malK] (relation type not given).
  alpha,alpha-Trehalose/Maltose is linked to SPYCA_1701 [malK] (relation type not given).
  Phospholipid is linked to the complex of SPYCA_2344 [mlaF] + linK + SPYCA_2345 [mlaD] (relation type not given).

## Genes
  SPYCA_0885: molybdate transport system substrate-binding protein [K02020]
  SPYCA_1893: phosphate transport system permease protein [K02037]
  SPYCA_1894: phosphate transport system permease protein [K02038]
  SPYCA_1892: phosphate transport system substrate-binding protein [K02040]
  SPYCA_2344: phospholipid/cholesterol/gamma-HCH transport system ATP-binding protein [K02065]
  linK (SPYCA_2343): phospholipid/cholesterol/gamma-HCH transport system permease protein [K02066]
  SPYCA_2345: phospholipid/cholesterol/gamma-HCH transport system substrate-binding protein [K02067]
  SPYCA_1997: heme exporter protein A [K02193; EC 7.6.2.5]
  SPYCA_1996: heme exporter protein B [K02194]
  SPYCA_2965: lipopolysaccharide export system ATP-binding protein [K06861; EC 7.5.2.5]
  SPYCA_0172: lipopolysaccharide export system permease protein [K07091]
  SPYCA_1074: lipoprotein-releasing system permease protein [K09808]
  SPYCA_3051: cell division transport system permease protein [K09811]
  SPYCA_3050: cell division transport system ATP-binding protein [K09812]
  SPYCA_3353: general L-amino acid transport system substrate-binding protein [K09969]
  SPYCA_3354: general L-amino acid transport system permease protein [K09970, K09971]
  SPYCA_1701: multiple sugar transport system ATP-binding protein [K10111; EC 7.5.2.-]
  SPYCA_1017: spermidine/putrescine transport system substrate-binding protein [K11069]
  SPYCA_1015: spermidine/putrescine transport system permease protein [K11070]
  SPYCA_1016: spermidine/putrescine transport system permease protein [K11071]
  SPYCA_1014: spermidine/putrescine transport system ATP-binding protein [K11072; EC 7.6.2.11]
  SPYCA_0171: lipopolysaccharide export system permease protein [K11720]
  SPYCA_2491: ATP-binding cassette, subfamily B, heavy metal transporter [K24821]

This pathway is ABC transporters - Sphingopyxis sp. FD7.
KEGG pathway spfd02010
Class: Environmental Information Processing > Membrane transport
